Pentose phosphate pathway in an organism or community that the file does not name
Subsystem of 2014_11_19_rxns_removed (marichards/methanococcus), a genome-scale metabolic model of an organism or community that the file does not name. It holds 5 reactions and 6 genes.
The model file names no subsystems; reactions are grouped by the subsystem or pathway that their identifiers have in BiGG, VMH, KEGG or MetaCyc, so a group may be only a fragment of its pathway.

1. Sedoheptulose-7-phosphate:D-glyceraldehyde-3-phosphate, EC 2.2.1.1
   Sedoheptulose7-phosphate + Glyceraldehyde3-phosphate ⇌ D-Xylulose5-phosphate + ribose-5-phosphate  (cytosol)
   Genes: mmp1113 or mmp1115

2. D-Ribulose-5-phosphate 3-epimerase, EC 5.1.3.1
   D-Ribulose5-phosphate ⇌ D-Xylulose5-phosphate  (cytosol)
   Genes: mmp1114

3. ATP:D-ribose-5-phosphate pyrophosphotransferase, EC 2.7.6.1
   ATP + ribose-5-phosphate ⇌ AMP + PRPP  (cytosol)
   Genes: mmp0410

4. D-Ribose-5-phosphate ketol-isomerase, EC 5.3.1.6
   ribose-5-phosphate ⇌ D-Ribulose5-phosphate  (cytosol)
   Genes: mmp1189

5. Sedoheptulose-7-phosphate:D-glyceraldehyde-3-phosphate, EC 2.2.1.2
   Sedoheptulose7-phosphate + Glyceraldehyde3-phosphate ⇌ D-fructose-6-phosphate + D-Erythrose4-phosphate  (cytosol)
   Genes: mmp1308